De Novo Triacylglycerol Biosynthesis TG(a-25:0/13:0/i-22:0) (SMP0110708, PW111751)

Organism: Bos taurus
Category: Metabolic

Description:
A triglyceride (TG, triacylglycerol, TAG, or triacylglyceride) is an ester derived from glycerol and three fatty acids. Triglycerides are the main constituents of body fat in humans and other animals, as well as vegetable fat. They are also present in the blood to enable the bidirectional transference of adipose fat and blood glucose from the liver, and are a major component of human skin oils (Wikipedia). De novo biosynthesis of triglycerides is also known as the phosphatidic acid pathway, and it is mainly associated with the liver and adipose tissue. All membrane-localized enzymes are coloured dark green in the image. First, dihydroxyacetone phosphate (or glycerone phosphate) from glycolysis is used by the cytosolic enzyme glycerol-3-phosphate dehydrogenase [NAD(+)] to synthesize sn-glycerol 3-phosphate. Second, the mitochondrial outer membrane enzyme glycerol-3-phosphate acyltransferase esterifies an acyl-group to the sn-1 position of sn-glycerol 3-phosphate to form 1-acyl-sn-glycerol 3-phosphate (lysophosphatidic acid or LPA). The next three steps are localized to the endoplasmic reticulum membrane. The enzyme 1-acyl-sn-glycerol-3-phosphate acyltransferase converts LPA into phosphatidic acid (1,2-diacyl-sn-glycerol 3-phosphate) by esterifying an acyl-group to the sn-2 position of the glycerol backbone. Next, magnesium-dependent phosphatidate phosphatase catalyzes the conversion of phosphatidic acid into diacylglycerol. Last, the enzyme diacylglycerol O-acyltransferase synthesizes triacylglycerol from diacylglycerol and a fatty acyl-CoA.

Proteins:
Glycerol-3-phosphate dehydrogenase [NAD(+)], cytoplasmic (GPD1, Q5EA88); Dihydroxyacetone phosphate acyltransferase (GNPAT, A4IF87); Lipin 1 (LPIN1, E1BPE8); Diacylglycerol O-acyltransferase 1 (DGAT1, Q8MK44); 1-acyl-sn-glycerol-3-phosphate acyltransferase alpha (AGPAT1, Q95JH2)

Metabolites:
Anteisopentacosanoyl-CoA; Coenzyme A; DG(a-25:0/13:0/0:0); Dihydroxyacetone phosphate; Glycerol 3-phosphate; Hydrogen Ion; Isodocosanoyl-CoA; LPA(a-25:0/0:0); NAD; NADH; PA(a-25:0/13:0); Phosphate; TG(a-25:0/13:0/i-22:0); Tridecanoyl-CoA; Water

Reactions:
1. NADH + Dihydroxyacetone phosphate + Hydrogen Ion => NAD + Glycerol 3-phosphate; catalyst: Glycerol-3-phosphate dehydrogenase [NAD(+)], cytoplasmic (GPD1)
2. Anteisopentacosanoyl-CoA + Glycerol 3-phosphate => Coenzyme A + LPA(a-25:0/0:0); catalyst: Dihydroxyacetone phosphate acyltransferase (GNPAT)
3. Transport: LPA(a-25:0/0:0) [Mitochondrial Outer Membrane] => LPA(a-25:0/0:0) [Endoplasmic Reticulum Membrane]
4. LPA(a-25:0/0:0) + Tridecanoyl-CoA => Coenzyme A + PA(a-25:0/13:0); catalyst: 1-acyl-sn-glycerol-3-phosphate acyltransferase alpha (AGPAT1)
5. PA(a-25:0/13:0) + Water => DG(a-25:0/13:0/0:0) + Phosphate; catalyst: Lipin 1 (LPIN1)
6. Isodocosanoyl-CoA + DG(a-25:0/13:0/0:0) => Coenzyme A + TG(a-25:0/13:0/i-22:0); catalyst: Diacylglycerol O-acyltransferase 1 (DGAT1)

Linked pathways:
Glycolysis via Dihydroxyacetone phosphate